One subsystem of Phycisphaera-mikurensis (paromita98/RECONSTRUCTION-OF-GENOME-SCALE-METABOLIC-MODEL), a genome-scale metabolic model of Phycisphaera mikurensis: 7 reactions and 4 genes.

reaction | equation | compartment | EC | gene rule | PMID
chorismate pyruvate-lyase (amino-accepting; anthranilate-forming) | NH3 + Chorismate => Pyruvate + H+ + H2O + Anthranilate | cytosol | 4.1.3.27 | NC_017080_1_312429_310933 | -
N-(5-Phospho-D-ribosyl)anthranilate:pyrophosphate phosphoribosyl-transferase | PRPP + Anthranilate => H+ + PPi + N-5-phosphoribosyl-anthranilate | cytosol | 2.4.2.18 | NC_017080_1_1256003_1254966 | -
N-(5-Phospho-beta-D-ribosyl)anthranilate ketol-isomerase | N-5-phosphoribosyl-anthranilate <=> 1-(2-carboxyphenylamino)-1-deoxyribulose 5-phosphate | cytosol | 5.3.1.24 | - | -
1-(2-Carboxyphenylamino)-1-deoxy-D-ribulose-5-phosphate carboxy-lyase(cyclizing) | H+ + 1-(2-carboxyphenylamino)-1-deoxyribulose 5-phosphate => CO2 + H2O + Indoleglycerol phosphate | cytosol | 4.1.1.48 | - | -
(1S,2R)-1-C-(indol-3-yl)glycerol 3-phosphate D-glyceraldehyde-3-phosphate-lyase | Indoleglycerol phosphate <=> indol + Glyceraldehyde3-phosphate | cytosol | 4.2.1.20 | NC_017080_1_2933139_2934317 | -
L-serine hydro-lyase (adding indole; L-tryptophan-forming) | L-Serine + indol => H2O + L-Tryptophan | cytosol | 4.2.1.20 | NC_017080_1_2933103_2934314 | -
Chorismate pyruvate-lyase (amino-accepting) | L-Glutamine + Chorismate => Pyruvate + H+ + L-Glutamate + Anthranilate | cytosol | 4.1.3.27 | NC_017080_1_312429_310933 | -

Genes: NC_017080_1_2933103_2934314, NC_017080_1_312429_310933, NC_017080_1_1256003_1254966, NC_017080_1_2933139_2934317

Subsystem: L-tryptophan biosynthesis